One subsystem of 1091045.3 (emmamglass/PATHGENN), a genome-scale metabolic model of Cutibacterium acnes subsp. defendens ATCC 11828: 15 reactions and 22 genes.
The model file names no subsystems; reactions are grouped by the subsystem or pathway that their identifiers have in BiGG, VMH, KEGG or MetaCyc, so a group may be only a fragment of its pathway.
Identifiers like pad:TIIST44_06550 are KEGG genes, often of other species, which seem to stand in for this genome's matching genes.

reaction | equation | compartment | EC | gene rule | PMID
ASNN | L-Asparagine + H2O -> NH3 + L-Aspartate | cytosol | 3.5.1.1, 3.5.1.38 | pad:TIIST44_06550 or oan:Oant_0630 | -
ARGSS | L-Aspartate + Citrulline + ATP -> AMP + L-Argininosuccinate + PPi + 2 H+ | cytosol | 6.3.4.5 | pad:TIIST44_03825 | -
2-(Nomega-L-arginino)succinate arginine-lyase (fumarate-forming) | L-Argininosuccinate <-> L-Arginine + Fumarate | cytosol | 4.3.2.1 | bpsm:BBQ_1439 or pad:TIIST44_07815 | -
L-Aspartate ammonia-lyase | L-Aspartate <-> NH3 + Fumarate | cytosol | 3.5.1.38, 4.3.1.1 | pac:PPA0094 | -
L-Alanine:NAD+ oxidoreductase (deaminating) | H2O + NAD + L-Alanine <-> NADH + NH3 + Pyruvate + H+ | cytosol | 1.4.1.1 | pad:TIIST44_04185 or pad:TIIST44_04145 | -
(S)-1-Pyrroline-5-Carboxylate:Nadp+ Oxidoreductase | 2 H2O + NADP + 1-Pyrroline-5-carboxylate <-> NADPH + L-Glutamate + H+ | cytosol | 1.5.1.12 | brn:D1F64_02990 or pad:TIIST44_11395 | -
Glucosamine--Fructose-6-Phosphate Aminotransferase (Isomerizing) | L-Glutamine + D-fructose-6-phosphate <-> L-Glutamate + D-Glucosamine phosphate | cytosol | 2.6.1.16 | pad:TIIST44_01785 | -
L-Glutamate:NAD+ oxidoreductase (deaminating) | H2O + NAD + L-Glutamate <-> NADH + NH3 + 2-Oxoglutarate + H+ | cytosol | 1.4.1.2, 1.4.1.3, 1.4.1.4 | pad:TIIST44_07950 | -
GOGAT | NADP + 2 L-Glutamate <-> NADPH + 2-Oxoglutarate + L-Glutamine + H+ | cytosol | 1.4.1.13 | dori:FH5T_11755 or pad:TIIST44_08970 or pad:TIIST44_08965 | -
Glutamate Dehydrogenase 2 | H2O + NADP + L-Glutamate <-> NADPH + NH3 + 2-Oxoglutarate + H+ | cytosol | 1.4.1.3, 1.4.1.4 | dori:FH5T_11755 or pad:TIIST44_08970 or pad:TIIST44_00570 or pad:TIIST44_08965 | -
GLUN | H2O + L-Glutamine -> NH3 + L-Glutamate | cytosol | 3.5.1.2, 3.5.1.38, 6.3.5.4 | pad:TIIST44_09635 or pad:TIIST44_09640 or haxi:HAALTHF_04080n | -
Glutamate-Ammonia Ligase | ATP + NH3 + L-Glutamate -> ADP + Phosphate + L-Glutamine + H+ | cytosol | 6.3.1.2 | pad:TIIST44_11125 or pad:TIIST44_11160 | -
1-Pyrroline-5-Carboxylate Dehydrogenase | 2 H2O + NAD + 1-Pyrroline-5-carboxylate <-> NADH + L-Glutamate + H+ | cytosol | 1.5.1.12 | brn:D1F64_02990 or pad:TIIST44_11395 | -
Succinate-Semialdehyde Dehydrogenase (Nad(P)+) | H2O + NADP + 4-Oxobutanoate <-> NADPH + Succinate + 2 H+ | cytosol | 1.2.1.16, 1.2.1.79 | pad:TIIST44_05005 | -
Succinate-semialdehyde dehydrogenase | H2O + NAD + 4-Oxobutanoate <-> NADH + Succinate + 2 H+ | cytosol | 1.2.1.16, 1.2.1.24 | pad:TIIST44_05005 | -

Subsystem: Alanine, aspartate and glutamate metabolism